One subsystem of myb71 (jotech/gapseq), a genome-scale metabolic model of an organism or community that the file does not name: 3 reactions and 18 genes.

- H+ + NADH + Maleylacetate -> NAD + 3-Oxoadipate in the cytosol. 3-oxoadipate:NAD+ oxidoreductase (EC 1.3.1.32), encoded by MYb71_1_209 or MYb71_1_2136 or MYb71_1_215 or MYb71_1_2166 or MYb71_1_2357 or MYb71_1_2579 or MYb71_1_410 or MYb71_1_601 or MYb71_1_948 or MYb71_2_1016 or MYb71_2_1409 or MYb71_2_1903 or MYb71_2_2012 or MYb71_2_2113 or MYb71_2_260 or MYb71_2_451 or MYb71_2_757 or MYb71_2_917.
- H+ + NADPH + Maleylacetate -> NADP + 3-Oxoadipate in the cytosol. 3-oxoadipate:NADP+ oxidoreductase (EC 1.3.1.32), encoded by MYb71_1_209 or MYb71_1_2136 or MYb71_1_215 or MYb71_1_2166 or MYb71_1_2357 or MYb71_1_2579 or MYb71_1_410 or MYb71_1_601 or MYb71_1_948 or MYb71_2_1016 or MYb71_2_1409 or MYb71_2_1903 or MYb71_2_2012 or MYb71_2_2113 or MYb71_2_260 or MYb71_2_451 or MYb71_2_757 or MYb71_2_917.
- H+ + NADH + 5-Methylmaleylacetate -> NAD + 2-Methyl-3-oxoadipate in the cytosol. maleylacetate reductase (EC 1.3.1.32), encoded by MYb71_1_209 or MYb71_1_2136 or MYb71_1_215 or MYb71_1_2166 or MYb71_1_2357 or MYb71_1_2579 or MYb71_1_410 or MYb71_1_601 or MYb71_1_948 or MYb71_2_1016 or MYb71_2_1409 or MYb71_2_1903 or MYb71_2_2012 or MYb71_2_2113 or MYb71_2_260 or MYb71_2_451 or MYb71_2_757 or MYb71_2_917.

Genes: MYb71_1_209, MYb71_1_2136, MYb71_1_215, MYb71_1_2166, MYb71_1_2357, MYb71_1_2579, MYb71_1_410, MYb71_1_601, MYb71_1_948, MYb71_2_1016, MYb71_2_1409, MYb71_2_1903, MYb71_2_2012, MYb71_2_2113, MYb71_2_260, MYb71_2_451, MYb71_2_757, MYb71_2_917

Subsystem: gamma-resorcylate degradation I